L-threonine degradation III (to methylglyoxal) in an organism or community that the file does not name
Subsystem of GCA_000011065.1 (dienerlab/2026_strain_course), a genome-scale metabolic model of an organism or community that the file does not name. It holds 5 reactions and 2 genes.

1. L-Threonine:NAD+ oxidoreductase, EC 1.1.1.103
   NAD + L-Threonine → H+ + NADH + L-2-Amino-acetoacetate  (cytosol)
   Genes: AE015928_1_3869
   KEGG R01465; MetaNetX MNXR103402

2. Tyramine:oxygen oxidoreductase(deaminating)(flavin-containing), EC 1.4.3.4
   H2O + O2 + Tyramine → H2O2 + NH3 + 4-Hydroxyphenylacetaldehyde  (cytosol)
   Genes: AE015928_1_547
   KEGG R02382; MetaNetX MNXR104996

3. Aminoacetone:oxygen oxidoreductase(deaminating)(flavin-containing), EC 1.4.3.4
   H2O + O2 + Aminoacetone → H2O2 + NH3 + 2-Oxopropanal  (cytosol)
   Genes: AE015928_1_547
   KEGG R02529; MetaNetX MNXR95149

4. Phenethylamine:oxygen oxidoreductase (deaminating), EC 1.4.3.4
   H2O + O2 + Phenethylamine → H2O2 + NH3 + alpha-Tolualdehyde  (cytosol)
   Genes: AE015928_1_547
   KEGG R02613; MetaNetX MNXR102461

5. 4-(2-Aminoethyl)-1,2-benzenediol:oxygen oxidoreductase(deaminating)(flavin-containing), EC 1.4.3.4
   H2O + O2 + Dopamine → H2O2 + NH3 + Protocatechuatealdehyde  (cytosol)
   Genes: AE015928_1_547
   KEGG R04300; MetaNetX MNXR94989

Genes: AE015928_1_3869, AE015928_1_547